MAGs_co_1366 (ParkinsonLab/ChickenGIT_modeling): PWY-8328
Organism: an organism or community that the file does not name
3 reactions.

reaction | equation | compartment | EC | gene rule | PMID
rxn00175_c0: Acetate:CoA ligase (AMP-forming) | ATP + CoA + Acetate → PPi + H+ + AMP + Acetyl-CoA | cytosol | 6.2.1.1 | - | -
rxn00226_c0: ATP:acetate adenylyltransferase | ATP + Acetate → PPi + Acetyl adenylate | cytosol | 6.2.1.1 | - | -
rxn00176_c0: acetyl adenylate:CoA acetyltransferase | CoA + Acetyl adenylate → H+ + AMP + Acetyl-CoA | cytosol | 6.2.1.1 | - | -